Organism: Homo sapiens
Category: Metabolic

Description
A triglyceride (TG, triacylglycerol, TAG, or triacylglyceride) is an ester derived from glycerol and three fatty acids. Triglycerides are the main constituents of body fat in humans and other animals, as well as vegetable fat. They are also present in the blood to enable the bidirectional transference of adipose fat and blood glucose from the liver, and are a major component of human skin oils. (Wikipedia) De novo biosynthesis of triglycerides is also known as the phosphatidic acid pathway, and it is mainly associated with the liver and adipose tissue. All membrane-localized enzymes are coloured dark green in the image. First, dihydroxyacetone phosphate (or glycerone phosphate) from glycolysis is used by the cytosolic enzyme glycerol-3-phosphate dehydrogenase [NAD(+)] to synthesize sn-glycerol 3-phosphate. Second, the mitochondrial outer membrane enzyme glycerol-3-phosphate acyltransferase esterifies an acyl-group to the sn-1 position of sn-glycerol 3-phosphate to form 1-acyl-sn-glycerol 3-phosphate (lysophosphatidic acid or LPA). The next three steps are localized to the endoplasmic reticulum membrane. The enzyme 1-acyl-sn-glycerol-3-phosphate acyltransferase converts LPA into phosphatidic acid (1,2-diacyl-sn-glycerol 3-phosphate) by esterifying an acyl-group to the sn-2 position of the glycerol backbone. Next, magnesium-dependent phosphatidate phosphatase catalyzes the conversion of phosphatidic acid into diacylglycerol. Last, the enzyme diacylglycerol O-acyltransferase synthesizes triacylglycerol from diacylglycerol and a fatty acyl-CoA.

Proteins
Glycerol-3-phosphate acyltransferase 1, mitochondrial (GPAM, Q9HCL2); Glycerol-3-phosphate dehydrogenase [NAD(+)], cytoplasmic (GPD1, P21695); 1-acyl-sn-glycerol-3-phosphate acyltransferase alpha (AGPAT1, Q99943); Diacylglycerol O-acyltransferase 1 (DGAT1, O75907); Phosphatidate phosphatase LPIN1 (LPIN1, Q14693)

Metabolites
Anteisopentacosanoyl-CoA; Coenzyme A; DG(a-25:0/15:0/0:0); Dihydroxyacetone phosphate; Glycerol 3-phosphate; Heptadecanoyl-CoA; Hydrogen Ion; LPA(a-25:0/0:0); NAD; NADH; PA(a-25:0/15:0); Pentadecanoyl-CoA; Phosphate; TG(a-25:0/15:0/17:0); Water

Steps
1. NADH + Dihydroxyacetone phosphate + Hydrogen Ion => NAD + Glycerol 3-phosphate; catalysed by Glycerol-3-phosphate dehydrogenase [NAD(+)], cytoplasmic (GPD1)
2. Anteisopentacosanoyl-CoA + Glycerol 3-phosphate => Coenzyme A + LPA(a-25:0/0:0); catalysed by Glycerol-3-phosphate acyltransferase 1, mitochondrial (GPAM)
3. LPA(a-25:0/0:0) + Pentadecanoyl-CoA => Coenzyme A + PA(a-25:0/15:0); catalysed by 1-acyl-sn-glycerol-3-phosphate acyltransferase alpha (AGPAT1)
4. PA(a-25:0/15:0) + Water => DG(a-25:0/15:0/0:0) + Phosphate; catalysed by Phosphatidate phosphatase LPIN1 (LPIN1)
5. DG(a-25:0/15:0/0:0) + Heptadecanoyl-CoA => Coenzyme A + TG(a-25:0/15:0/17:0); catalysed by Diacylglycerol O-acyltransferase 1 (DGAT1)

Linked pathways
Glycolysis via Dihydroxyacetone phosphate

References
PMID 18238778, PMID 21873652, PMID 16214399, PMID 8944226, PMID 24549054, PMID 7772607, PMID 14702039, PMID 17974005

Pathway: De Novo Triacylglycerol Biosynthesis TG(a-25:0/15:0/17:0) (SMP0038857, PW039761)